471189.9 (emmamglass/ProbioticsAndWomensHealth): Nicotinate and nicotinamide metabolism
Organism: Gordonibacter pamelaeae
17 reactions and 18 genes.
The model file names no subsystems; reactions are grouped by the subsystem or pathway that their identifiers have in BiGG, VMH, KEGG or MetaCyc, so a group may be only a fragment of its pathway.
Identifiers like ldn:H9L06_04415 are KEGG genes, often of other species, which seem to stand in for this genome's matching genes.

1. L-aspartate:NADP+ oxidoreductase (deaminating) (rxn05117_c), EC 1.4.1.21
   NADP + L-Aspartate <=> NADPH + Iminoaspartate + H+  (cytosol)
   Genes: ldn:H9L06_04415

2. L-aspartate:NAD+ oxidoreductase (deaminating) (rxn05119_c), EC 1.4.1.21
   NAD + L-Aspartate <=> NADH + H+ + Iminoaspartate  (cytosol)
   Genes: ldn:H9L06_04415

3. Quinolinate Synthase (rxn20661_c), EC 2.5.1.72
   Glycerone-phosphate + Iminoaspartate => Quinolinate + 2 H2O + Phosphate + H+  (cytosol)
   Genes: saga:M5M_19155

4. Maleamate Amidohydrolase (rxn02523_c), EC 3.5.1.107
   Maleate + NH3 <=> Maleamate + H2O  (cytosol)
   Genes: pig:EGT29_17500 or con:TQ29_12575

5. NAD diphosphatase (rxn38181_c), EC 3.6.1.22, 3.6.1.9
   H2O + NAD => AMP + 2 H+ + Nicotinamide ribonucleotide  (cytosol)
   Genes: amih:CO731_03398

6. Nicotinamide ribonucleotide phosphohydrolase (rxn30860_c), EC 3.1.3.5
   Nicotinamide ribonucleotide + H2O <=> N-Ribosylnicotinamide + Phosphate  (cytosol)
   Genes: emt:CPZ25_014430 or bih:BIP78_1623 or gpa:GPA_27650

7. N-Ribosylnicotinamide:orthophosphate ribosyltransferase (rxn01646_c), EC 2.4.2.1
   Phosphate + N-Ribosylnicotinamide <=> H+ + Nicotinamide + Ribose 1-phosphate  (cytosol)
   Genes: gpa:GPA_02400

8. Nicotinamidase (rxn38280_c), EC 3.5.1.19, 3.5.1.4
   Nicotinamide + H2O <=> Niacin + NH3  (cytosol)
   Genes: gpa:GPA_10620

9. Nicotinate Phosphoribosyltransferase (rxn31946_c), EC 2.4.2.11
   PPi + Nicotinate ribonucleotide <=> PRPP + Niacin  (cytosol)
   Genes: ele:Elen_1148 or aaxa:NCTC10138_01451

10. Nicotinate D-ribonucleoside:orthophosphate ribosyltransferase (rxn01647_c), EC 2.4.2.1
   Nicotinate D-ribonucleoside + Phosphate <=> H+ + Niacin + Ribose 1-phosphate  (cytosol)
   Genes: gpa:GPA_02400

11. Atp:Nicotinamide-Nucleotide Adenylyltransferase, Nucleus (rxn35311_c), EC 2.7.7.1, 2.7.7.18
   ATP + Nicotinamide ribonucleotide <=> NAD + PPi  (cytosol)
   Genes: eyy:EGYY_19870 or mul:MUL_3692 or clt:CM240_1495

12. Nicotinamide-D-ribonucleotide amidohydrolase (rxn01669_c), EC 3.5.1.42
   H2O + Nicotinamide ribonucleotide <=> NH3 + Nicotinate ribonucleotide  (cytosol)
   Genes: ele:Elen_1620

13. Nicotinate D-ribonucleotide phosphohydrolase (rxn02400_c), EC 3.1.3.5
   Nicotinate ribonucleotide + H2O => Nicotinate D-ribonucleoside + Phosphate  (cytosol)
   Genes: emt:CPZ25_014430 or bih:BIP78_1623 or gpa:GPA_27650

14. Atp:Nicotinamide-Nucleotide Adenylyltransferase, Nucleus (rxn35310_c), EC 2.7.7.1, 2.7.7.18
   ATP + Nicotinate ribonucleotide => Deamido-NAD + PPi  (cytosol)
   Genes: eyy:EGYY_19870 or mul:MUL_3692 or clt:CM240_1495

15. Nad(+) Synthase (Glutamine-Hydrolysing) (rxn33083_c), EC 6.3.5.1
   H2O + ATP + L-Glutamine + Deamido-NAD => NAD + PPi + AMP + L-Glutamate + 2 H+  (cytosol)
   Genes: gpa:GPA_15790

16. Deamino-NAD+ nucleotidohydrolase (rxn02154_c), EC 3.6.1.22, 3.6.1.9
   H2O + Deamido-NAD <=> AMP + 2 H+ + Nicotinate ribonucleotide  (cytosol)
   Genes: amih:CO731_03398

17. Rxnbwi-19.X (rxn38696_c), EC 2.7.1.23
   ATP + NAD <=> NADP + ADP + H+  (cytosol)
   Genes: ele:Elen_2116

Genes: ldn:H9L06_04415, emt:CPZ25_014430, bih:BIP78_1623, gpa:GPA_27650, eyy:EGYY_19870, mul:MUL_3692, clt:CM240_1495, gpa:GPA_15790, gpa:GPA_10620, pig:EGT29_17500, con:TQ29_12575, saga:M5M_19155, ele:Elen_1148, aaxa:NCTC10138_01451, ele:Elen_1620, gpa:GPA_02400, amih:CO731_03398, ele:Elen_2116